One subsystem of Gut microbiome atlas model msp_0722, a genome-scale metabolic model of Blautia obeum 2 (metagenomic species pangenome msp_0722): 163 reactions.
The model file names no subsystems; reactions are grouped by the subsystem or pathway that their identifiers have in BiGG, VMH, KEGG or MetaCyc, so a group may be only a fragment of its pathway.

1. cytochrome-c oxidase (2 protons translocated), EC 1.9.3.1
   0.5 O2 [cytosol] + 4 H+ [cytosol] + 2 Cytochrome c2+ [cytosol] → H2O [cytosol] + 2 Cytochrome c3+ [cytosol] + 2 H+ [extracellularC]

2. t_Cl
   Cl- [boundary] ⇌ Cl- [cytosol]

3. t_Sulfate
   Sulfate [boundary] ⇌ Sulfate [cytosol]

4. t_Cu2+
   Cu2+ [boundary] ⇌ Cu2+ [cytosol]

5. t_Mg
   Mg [boundary] ⇌ Mg [cytosol]

6. t_Ca2+
   Ca2+ [boundary] ⇌ Ca2+ [cytosol]

7. t_NH3
   NH3 [boundary] ⇌ NH3 [cytosol]

8. t_H2O
   H2O [boundary] ⇌ H2O [cytosol]

9. t_Biomass
   Biomass [boundary] ⇌ Biomass [cytosol]

10. t_Butyrate
   Butyrate [boundary] ⇌ Butyrate [cytosol]

11. t_D-Lactate
   D-Lactate [boundary] ⇌ D-Lactate [cytosol]

12. t_Ethanol
   Ethanol [boundary] ⇌ Ethanol [cytosol]

13. t_Formate
   Formate [boundary] ⇌ Formate [cytosol]

14. t_H2
   H2 [boundary] ⇌ H2 [cytosol]

15. t_L-Lactate
   L-Lactate [boundary] ⇌ L-Lactate [cytosol]

16. t_Nitrite
   Nitrite [boundary] ⇌ Nitrite [cytosol]

17. t_Phosphate
   Phosphate [boundary] ⇌ Phosphate [cytosol]

18. t_Propionate
   Propionate [boundary] ⇌ Propionate [cytosol]

19. t_O2
   O2 [boundary] ⇌ O2 [cytosol]

20. t_D-Glucose
   D-Glucose [boundary] ⇌ D-Glucose [cytosol]

21. t_CO2
   CO2 [boundary] ⇌ CO2 [cytosol]

22. t_Acetate
   Acetate [boundary] ⇌ Acetate [cytosol]

23. t_Succinate
   Succinate [boundary] ⇌ Succinate [cytosol]

24. t_(S,S)-2,3-Butanediol
   (S,S)-2,3-Butanediol [boundary] ⇌ (S,S)-2,3-Butanediol [cytosol]

25. t_BDOH
   BDOH [boundary] ⇌ BDOH [cytosol]

26. t_H2S
   H2S [boundary] ⇌ H2S [cytosol]

27. t_Fe2
   Fe2+ [boundary] ⇌ Fe2+ [cytosol]

28. t_fe3
   fe3 [boundary] ⇌ fe3 [cytosol]

29. t_Acetaldehyde
   Acetaldehyde [boundary] ⇌ Acetaldehyde [cytosol]

30. t_Adenosine
   Adenosine [boundary] ⇌ Adenosine [cytosol]

31. t_AMP
   AMP [boundary] ⇌ AMP [cytosol]

32. t_Amylotriose
   Amylotriose [boundary] ⇌ Amylotriose [cytosol]

33. t_BIOT
   BIOT [boundary] ⇌ BIOT [cytosol]

34. t_Choline
   Choline [boundary] ⇌ Choline [cytosol]

35. t_Cytidine
   Cytidine [boundary] ⇌ Cytidine [cytosol]

36. t_Cytosine
   Cytosine [boundary] ⇌ Cytosine [cytosol]

37. t_DAlanine
   D-Alanine [boundary] ⇌ D-Alanine [cytosol]

38. t_Deoxyadenosine
   Deoxyadenosine [boundary] ⇌ Deoxyadenosine [cytosol]

39. t_Deoxycytidine
   Deoxycytidine [boundary] ⇌ Deoxycytidine [cytosol]

40. t_Deoxyguanosine
   Deoxyguanosine [boundary] ⇌ Deoxyguanosine [cytosol]

41. t_Deoxyinosine
   Deoxyinosine [boundary] ⇌ Deoxyinosine [cytosol]

42. t_Deoxyuridine
   Deoxyuridine [boundary] ⇌ Deoxyuridine [cytosol]

43. t_DRibose
   D-Ribose [boundary] ⇌ D-Ribose [cytosol]

44. t_DSerine
   D-Serine [boundary] ⇌ D-Serine [cytosol]

45. t_Glycerol
   Glycerol [boundary] ⇌ Glycerol [cytosol]

46. t_GSH
   GSH [boundary] ⇌ GSH [cytosol]

47. t_Guanine
   Guanine [boundary] ⇌ Guanine [cytosol]

48. t_H2S2O3
   H2S2O3 [boundary] ⇌ H2S2O3 [cytosol]

49. t_Heme
   Heme [boundary] ⇌ Heme [cytosol]

50. t_Homocysteine
   Homocysteine [boundary] ⇌ Homocysteine [cytosol]

51. t_HYXN
   HYXN [boundary] ⇌ HYXN [cytosol]

52. t_Inosine
   Inosine [boundary] ⇌ Inosine [cytosol]

53. t_LACT
   LACT [boundary] ⇌ LACT [cytosol]

54. t_LAlanine
   L-Alanine [boundary] ⇌ L-Alanine [cytosol]

55. t_LArabinose
   L-Arabinose [boundary] ⇌ L-Arabinose [cytosol]

56. t_LArginine
   L-Arginine [boundary] ⇌ L-Arginine [cytosol]

57. t_LAsparagine
   L-Asparagine [boundary] ⇌ L-Asparagine [cytosol]

58. t_LAspartate
   L-Aspartate [boundary] ⇌ L-Aspartate [cytosol]

59. t_LCysteine
   L-Cysteine [boundary] ⇌ L-Cysteine [cytosol]

60. t_LGlutamate
   L-Glutamate [boundary] ⇌ L-Glutamate [cytosol]

61. t_LGlutamine
   L-Glutamine [boundary] ⇌ L-Glutamine [cytosol]

62. t_LHistidine
   L-Histidine [boundary] ⇌ L-Histidine [cytosol]

63. t_LInositol
   L-Inositol [boundary] ⇌ L-Inositol [cytosol]

64. t_LIsoleucine
   L-Isoleucine [boundary] ⇌ L-Isoleucine [cytosol]

65. t_LLeucine
   L-Leucine [boundary] ⇌ L-Leucine [cytosol]

66. t_LLysine
   L-Lysine [boundary] ⇌ L-Lysine [cytosol]

67. t_LMethionine
   L-Methionine [boundary] ⇌ L-Methionine [cytosol]

68. t_LPhenylalanine
   L-Phenylalanine [boundary] ⇌ L-Phenylalanine [cytosol]

69. t_LThreonine
   L-Threonine [boundary] ⇌ L-Threonine [cytosol]

70. t_LTryptophan
   L-Tryptophan [boundary] ⇌ L-Tryptophan [cytosol]

71. t_LTyrosine
   L-Tyrosine [boundary] ⇌ L-Tyrosine [cytosol]

72. t_LValine
   L-Valine [boundary] ⇌ L-Valine [cytosol]

73. t_Maltose
   Maltose [boundary] ⇌ Maltose [cytosol]

74. t_Niacin
   Niacin [boundary] ⇌ Niacin [cytosol]

75. t_Ornithine
   Ornithine [boundary] ⇌ Ornithine [cytosol]

76. t_PPi
   PPi [boundary] ⇌ PPi [cytosol]

77. t_Pyridoxol
   Pyridoxol [boundary] ⇌ Pyridoxol [cytosol]

78. t_XAN
   XAN [boundary] ⇌ XAN [cytosol]

79. t_5Deoxyadenosine
   5'-Deoxyadenosine [boundary] ⇌ 5'-Deoxyadenosine [cytosol]

80. t_Acetoacetate
   Acetoacetate [boundary] ⇌ Acetoacetate [cytosol]

81. t_BET
   BET [boundary] ⇌ BET [cytosol]

82. t_Calomide
   Calomide [boundary] ⇌ Calomide [cytosol]

83. t_Cbl
   Cbl [boundary] ⇌ Cbl [cytosol]

84. t_Citrate
   Citrate [boundary] ⇌ Citrate [cytosol]

85. t_CysGly
   Cys-Gly [boundary] ⇌ Cys-Gly [cytosol]

86. t_Dulcose
   Dulcose [boundary] ⇌ Dulcose [cytosol]

87. t_Glycine
   Glycine [boundary] ⇌ Glycine [cytosol]

88. t_Glycolaldehyde
   Glycolaldehyde [boundary] ⇌ Glycolaldehyde [cytosol]

89. t_LProline
   L-Proline [boundary] ⇌ L-Proline [cytosol]

90. t_Maltohexaose
   Maltohexaose [boundary] ⇌ Maltohexaose [cytosol]

91. t_Methanol
   Methanol [boundary] ⇌ Methanol [cytosol]

92. t_NAcetylDglucosamine
   N-Acetyl-D-glucosamine [boundary] ⇌ N-Acetyl-D-glucosamine [cytosol]

93. t_PM
   PM [boundary] ⇌ PM [cytosol]

94. t_Putrescine
   Putrescine [boundary] ⇌ Putrescine [cytosol]

95. t_Pyridoxal
   Pyridoxal [boundary] ⇌ Pyridoxal [cytosol]

96. t_Riboflavin
   Riboflavin [boundary] ⇌ Riboflavin [cytosol]

97. t_Sorbitol
   Sorbitol [boundary] ⇌ Sorbitol [cytosol]

98. t_Spermidine
   Spermidine [boundary] ⇌ Spermidine [cytosol]

99. t_Sucrose
   Sucrose [boundary] ⇌ Sucrose [cytosol]

100. t_Taurine
   Taurine [boundary] ⇌ Taurine [cytosol]

101. t_Thiamin
   Thiamin [boundary] ⇌ Thiamin [cytosol]

102. t_Thymidine
   Thymidine [boundary] ⇌ Thymidine [cytosol]

103. t_Thyminose
   Thyminose [boundary] ⇌ Thyminose [cytosol]

104. t_Uracil
   Uracil [boundary] ⇌ Uracil [cytosol]

105. t_Uridine
   Uridine [boundary] ⇌ Uridine [cytosol]

106. t_Mn2+
   Mn2+ [boundary] ⇌ Mn2+ [cytosol]

107. t_Formaldehyde
   Formaldehyde [boundary] ⇌ Formaldehyde [cytosol]

108. t_Fumarate
   Fumarate [boundary] ⇌ Fumarate [cytosol]

109. t_Oxidized glutathione
   Oxidized glutathione [boundary] ⇌ Oxidized glutathione [cytosol]

110. t_Adenine
   Adenine [boundary] ⇌ Adenine [cytosol]

111. t_Nicotinamide
   Nicotinamide [boundary] ⇌ Nicotinamide [cytosol]

112. t_Co2+
   Co2+ [boundary] ⇌ Co2+ [cytosol]

113. t_D-Arabinose
   D-Arabinose [boundary] ⇌ D-Arabinose [cytosol]

114. t_D-Glutamate
   D-Glutamate [boundary] ⇌ D-Glutamate [cytosol]

115. t_Chorismate
   Chorismate [boundary] ⇌ Chorismate [cytosol]

116. t_Folate
   Folate [boundary] ⇌ Folate [cytosol]

117. t_N-Acetyl-D-mannosamine
   N-Acetyl-D-mannosamine [boundary] ⇌ N-Acetyl-D-mannosamine [cytosol]

118. t_Siroheme
   Siroheme [boundary] ⇌ Siroheme [cytosol]

119. t_Selenate
   Selenate [boundary] ⇌ Selenate [cytosol]

120. t_Menaquinone 7
   Menaquinone 7 [boundary] ⇌ Menaquinone 7 [cytosol]

121. NADH dehydrogenase (menaquinone-7 & 4 protons), EC 1.6.5.3
   NADH [cytosol] + 5 H+ [cytosol] + Menaquinone 7 [cytosol] → NAD [cytosol] + mql7 [cytosol] + 4 H+ [extracellularC]

122. NADH dehydrogenase (Menaquinone 7 & 2 protons)
   NADH [cytosol] + 3 H+ [cytosol] + Menaquinone 7 [cytosol] → NAD [cytosol] + mql7 [cytosol] + 2 H+ [extracellularC]

123. t_2-Demethylmenaquinone 8
   2-Demethylmenaquinone 8 [boundary] ⇌ 2-Demethylmenaquinone 8 [cytosol]

124. NADH dehydrogenase (demethylmenaquinone-8 & 3 protons) (periplasm), EC 1.6.5.3
   NADH [cytosol] + 2-Demethylmenaquinone 8 [cytosol] + H+ [extracellularC] → NAD [cytosol] + 2-Demethylmenaquinol 8 [cytosol]

125. NADH dehydrogenase (demethylmenaquinone-8 & 2.8 protons), EC 1.6.5.3
   NADH [cytosol] + 3.8 H+ [cytosol] + 2-Demethylmenaquinone 8 [cytosol] → NAD [cytosol] + 2-Demethylmenaquinol 8 [cytosol] + 2.8 H+ [extracellularC]

126. t_Menaquinone 8
   Menaquinone 8 [boundary] ⇌ Menaquinone 8 [cytosol]

127. NADH dehydrogenase (menaquinone-8 & 3 protons) (periplasm), EC 1.6.5.3
   NADH [cytosol] + 4 H+ [cytosol] + Menaquinone 8 [cytosol] → NAD [cytosol] + Menaquinol 8 [cytosol] + 3 H+ [extracellularC]

128. NADH dehydrogenase (menaquinone-8 & 2 protons), EC 1.6.5.3
   NADH [cytosol] + 3 H+ [cytosol] + Menaquinone 8 [cytosol] → NAD [cytosol] + Menaquinol 8 [cytosol] + 2 H+ [extracellularC]

129. t_Ubiquinone-8
   Ubiquinone-8 [boundary] ⇌ Ubiquinone-8 [cytosol]

130. t_2-Oxobutyrate
   2-Oxobutyrate [boundary] ⇌ 2-Oxobutyrate [cytosol]

131. t_3MOP
   3MOP [boundary] ⇌ 3MOP [cytosol]

132. t_Neu5Ac
   Neu5Ac [boundary] ⇌ Neu5Ac [cytosol]

133. t_Glycerol-3-phosphate
   Glycerol-3-phosphate [boundary] ⇌ Glycerol-3-phosphate [cytosol]

134. t_H+
   H+ [boundary] ⇌ H+ [cytosol]

135. t_indol
   indol [boundary] ⇌ indol [cytosol]

136. t_Nicotinamide ribonucleotide
   Nicotinamide ribonucleotide [boundary] ⇌ Nicotinamide ribonucleotide [cytosol]

137. t_PAN
   PAN [boundary] ⇌ PAN [cytosol]

138. t_Pyridoxal phosphate
   Pyridoxal phosphate [boundary] ⇌ Pyridoxal phosphate [cytosol]

139. t_Zn2+
   Zn2+ [boundary] ⇌ Zn2+ [cytosol]

140. t_1,2-Diacyl-sn-glycerol dioctadecanoyl
   1,2-Diacyl-sn-glycerol dioctadecanoyl [boundary] ⇌ 1,2-Diacyl-sn-glycerol dioctadecanoyl [cytosol]

141. t_meso-2,6-Diaminopimelate
   meso-2,6-Diaminopimelate [boundary] ⇌ meso-2,6-Diaminopimelate [cytosol]

142. t_L-Serine
   L-Serine [boundary] ⇌ L-Serine [cytosol]

143. t_D-Fructose
   D-Fructose [boundary] ⇌ D-Fructose [cytosol]

144. t_D-Mannose
   D-Mannose [boundary] ⇌ D-Mannose [cytosol]

145. t_beta D-Galactose
   beta D-Galactose [boundary] ⇌ beta D-Galactose [cytosol]

146. t_L-Fucose
   L-Fucose [boundary] ⇌ L-Fucose [cytosol]

147. t_Arabinan
   Arabinan [boundary] ⇌ Arabinan [cytosol]

148. t_Starch
   Starch [boundary] ⇌ Starch [cytosol]

149. t_octanoate
   octanoate [boundary] ⇌ octanoate [cytosol]

150. t_Melibiose
   Melibiose [boundary] ⇌ Melibiose [cytosol]

151. t_Linolenate
   Linolenate [boundary] ⇌ Linolenate [cytosol]

152. t_Amylose
   Amylose [boundary] ⇌ Amylose [cytosol]

153. t_Linoleate
   Linoleate [boundary] ⇌ Linoleate [cytosol]

154. t_Raffinose_Melitose
   Melitose [boundary] ⇌ Melitose [cytosol]

155. t_Isovaleric_acid
   Isovaleric acid [boundary] ⇌ Isovaleric acid [cytosol]

156. t_H2O2
   H2O2 [boundary] ⇌ H2O2 [cytosol]

157. NADH dehydrogenase (ubiquinone-8 & 3 protons) (periplasm), EC 1.6.5.3
   NADH [cytosol] + 4 H+ [cytosol] + Ubiquinone-8 [cytosol] → NAD [cytosol] + Ubiquinol-8 [cytosol] + 3 H+ [extracellularC]

158. NADH:ubiquinone oxidoreductase, EC 1.6.5.3, 1.6.99.3
   QH2 [cytosol] → Q [cytosol] + 2 H+ [extracellularC]

159. NADH dehydrogenase (ubiquinone-8 & 4 protons), EC 1.6.5.3
   NADH [cytosol] + 5 H+ [cytosol] + Ubiquinone-8 [cytosol] → NAD [cytosol] + Ubiquinol-8 [cytosol] + 4 H+ [extracellularC]

160. NADH dehydrogenase (methylmenaquinone-7 & 4 protons), EC 1.6.5.3
   NADH [cytosol] + 5 H+ [cytosol] + methylmenaquinone 7 [cytosol] → NAD [cytosol] + methymenaquinol 7 [cytosol] + 4 H+ [extracellularC]

161. NADH dehydrogenase (ubiquinone-8 & 3.5 protons), EC 1.6.5.3
   NADH [cytosol] + 4.5 H+ [cytosol] + Ubiquinone-8 [cytosol] → NAD [cytosol] + Ubiquinol-8 [cytosol] + 3.5 H+ [extracellularC]

162. t_Sulfite
   Sulfite [boundary] ⇌ Sulfite [cytosol]

163. t_Nitrogen
   N2 [boundary] ⇌ N2 [cytosol]

Subsystem: Transport